# Carbon fixation pathways in prokaryotes - Selenomonas sp. TAMA-11512
KEGG pathway selm00720
Organism: Selenomonas sp. TAMA-11512 (Prokaryotes > Bacteria > other Bacillota > Selenomonas)
The steps and any description are KEGG's general ones. This genome's genes are matched to them by orthology.
Only part of this genome's gene assignments is listed here.
Class: Metabolism > Energy metabolism

[Reactions]
(S)-Methylmalonyl-CoA => (R)-Methylmalonyl-CoA. (R)-Methylmalonyl-CoA <=> (S)-Methylmalonyl-CoA (R02765, EC 5.1.99.1). Catalysed by methylmalonyl-CoA/ethylmalonyl-CoA epimerase: mce (TAMA11512_20960).
(R)-Methylmalonyl-CoA <=> Succinyl-CoA (R00833, EC 5.4.99.2). Catalysed by methylmalonyl-CoA mutase: scpA (TAMA11512_13910), TAMA11512_13920; methylmalonyl-CoA mutase, N-terminal domain: TAMA11512_20990; methylmalonyl-CoA mutase, C-terminal domain: TAMA11512_20980.
Succinate <=> Fumarate. Quinone + Succinate <=> Hydroquinone + Fumarate (R02164, EC 1.3.5.1). Catalysed by succinate dehydrogenase flavoprotein subunit: sdhA (TAMA11512_11800); succinate dehydrogenase iron-sulfur subunit: sdhB (TAMA11512_11810); succinate dehydrogenase cytochrome b subunit: sdhC (TAMA11512_11790).
Fumarate <=> (S)-Malate. (S)-Malate <=> Fumarate + H2O (R01082, EC 4.2.1.2). Catalysed by fumarate hydratase subunit alpha: TAMA11512_11770; fumarate hydratase subunit beta: TAMA11512_11780; fumarate hydratase, class II: fumC (TAMA11512_19960).
Acetoacetyl-CoA => Acetyl-CoA. 2 Acetyl-CoA <=> CoA + Acetoacetyl-CoA (R00238, EC 2.3.1.9). Catalysed by acetyl-CoA C-acetyltransferase: TAMA11512_15870.
Acetyl-CoA => Pyruvate. 2 Reduced ferredoxin + Acetyl-CoA + CO2 + 2 H+ <=> 2 Oxidized ferredoxin + Pyruvate + CoA (R01196, EC 1.2.7.1). Catalysed by pyruvate-ferredoxin/flavodoxin oxidoreductase: nifJ (TAMA11512_13380).
Acetyl-CoA => Pyruvate. Pyruvate + CoA + Oxidized flavodoxin <=> Acetyl-CoA + CO2 + Reduced flavodoxin (R10866, EC 1.2.8.1). Catalysed by pyruvate-ferredoxin/flavodoxin oxidoreductase: nifJ.
Oxaloacetate => (S)-Malate. (S)-Malate + NAD+ <=> Oxaloacetate + NADH + H+ (R00342, EC 1.1.1.37). Catalysed by malate dehydrogenase: mdh (TAMA11512_07080).
Succinate => Succinyl-CoA. ATP + Succinate + CoA <=> ADP + Orthophosphate + Succinyl-CoA (R00405, EC 6.2.1.5). Catalysed by succinyl-CoA synthetase alpha subunit: sucD (TAMA11512_17790); succinyl-CoA synthetase beta subunit: sucC (TAMA11512_17800).
Formate + Tetrahydrofolate => 10-Formyltetrahydrofolate. Tetrahydrofolate + Formate + ATP <=> ADP + Orthophosphate + 10-Formyltetrahydrofolate (R00943, EC 6.3.4.3). Catalysed by formate--tetrahydrofolate ligase: TAMA11512_07600.
10-Formyltetrahydrofolate => 5,10-Methenyltetrahydrofolate. 5,10-Methenyltetrahydrofolate + H2O <=> 10-Formyltetrahydrofolate + H+ (R01655, EC 3.5.4.9). Catalysed by methylenetetrahydrofolate dehydrogenase (NADP+) / methenyltetrahydrofolate cyclohydrolase: folD (TAMA11512_07590).
5,10-Methenyltetrahydrofolate => 5,10-Methylenetetrahydrofolate. 5,10-Methylenetetrahydrofolate + NADP+ <=> 5,10-Methenyltetrahydrofolate + NADPH (R01220, EC 1.5.1.5). Catalysed by methylenetetrahydrofolate dehydrogenase (NADP+) / methenyltetrahydrofolate cyclohydrolase: folD.
